Glycine, serine and threonine metabolism in an organism or community that the file does not name
Subsystem of P. distasonis H1 (complicatedZ/CGP), a genome-scale metabolic model of an organism or community that the file does not name. It holds 22 reactions and 23 genes.
The model file names no subsystems; reactions are grouped by the subsystem or pathway that their identifiers have in BiGG, VMH, KEGG or MetaCyc, so a group may be only a fragment of its pathway.

- ATP + L-Aspartate <-> ADP + 4-Phospho-L-aspartate in the cytosol. ATP:L-aspartate 4-phosphotransferase (EC 2.7.2.4), encoded by BHIDAHBG_01306 or BHIDAHBG_01620 or BHIDAHBG_02484.
- NADPH + H+ + 4-Phospho-L-aspartate -> NADP + Phosphate + L-Aspartate4-semialdehyde in the cytosol. L-Aspartate-4-semialdehyde:NADP+ oxidoreductase (phosphorylating) (EC 1.2.1.11), encoded by BHIDAHBG_03717.
- NAD + L-Homoserine <-> NADH + H+ + L-Aspartate4-semialdehyde in the cytosol. L-Homoserine:NAD+ oxidoreductase (EC 1.1.1.3), encoded by BHIDAHBG_01306.
- NADP + L-Homoserine <-> NADPH + H+ + L-Aspartate4-semialdehyde in the cytosol. L-Homoserine:NADP+ oxidoreductase (EC 1.1.1.3), encoded by BHIDAHBG_01306.
- ATP + Glycerate -> ADP + H+ + 3-Phosphoglycerate in the cytosol. ATP:(R)-glycerate 3-phosphotransferase (EC 2.7.1.31), encoded by BHIDAHBG_04393.
- NAD + 3-Phosphoglycerate <-> NADH + H+ + 3-Phosphonooxypyruvate in the cytosol. 3-Phospho-D-glycerate:NAD+ 2-oxidoreductase (EC 1.1.1.95), encoded by BHIDAHBG_03903.
- 2-Oxoglutarate + phosphoserine <-> L-Glutamate + 3-Phosphonooxypyruvate in the cytosol. 3-Phosphoserine:2-oxoglutarate aminotransferase (EC 2.6.1.52), encoded by BHIDAHBG_03902.
- NADP + Glycerate <-> NADPH + H+ + Hydroxypyruvate in the cytosol. D-Glycerate:NADP+ 2-oxidoreductase (EC 1.1.1.79, 1.1.1.81), encoded by BHIDAHBG_01118 or BHIDAHBG_03477.
- NAD + Glycerate <-> NADH + H+ + Hydroxypyruvate in the cytosol. D-Glycerate:NAD+ 2-oxidoreductase (EC 1.1.1.26, 1.1.1.29, 1.1.1.81), encoded by BHIDAHBG_01118 or BHIDAHBG_03477.
- H2O + phosphoserine -> Phosphate + L-Serine in the cytosol. O-phospho-L-serine phosphohydrolase (EC 3.1.3.3), encoded by BHIDAHBG_00402.
- L-Serine -> NH3 + Pyruvate in the cytosol. L-serine ammonia-lyase (EC 4.2.1.13, 4.3.1.17, 4.3.1.19), encoded by BHIDAHBG_02441 or (BHIDAHBG_00160 and BHIDAHBG_00160).
- H2O + Glycine + 5-10-Methylenetetrahydrofolate <-> L-Serine + Tetrahydrofolate in the cytosol. 5,10-Methylenetetrahydrofolate:glycine hydroxymethyltransferase (EC 2.1.2.1), encoded by BHIDAHBG_00235.
- L-Serine + Indoleglycerol phosphate -> H2O + L-Tryptophan + Glyceraldehyde3-phosphate in the cytosol. L-serine hydro-lyase [adding 1-C-(indol-3-yl)glycerol 3-phosphate; L-tryptophan and glyceraldehyde-3-phosphate-forming] (EC 4.2.1.20), encoded by BHIDAHBG_00872 and BHIDAHBG_00877.
- Tetrahydrofolate + S-Aminomethyldihydrolipoylprotein -> NH3 + 5-10-Methylenetetrahydrofolate + Dihydrolipolprotein in the cytosol. S-aminomethyldihydrolipoylprotein:(6S)-tetrahydrofolate aminomethyltransferase (ammonia-forming) (EC 2.1.2.10), encoded by BHIDAHBG_03663 and BHIDAHBG_01236.
- NAD + Dihydrolipolprotein <-> NADH + H+ + Lipoylprotein in the cytosol. dihydrolipoylprotein:NAD+ oxidoreductase (EC 1.8.1.4), encoded by BHIDAHBG_03562.
- Glycine + H+ + Lipoylprotein -> CO2 + S-Aminomethyldihydrolipoylprotein in the cytosol. glycine:lipoylprotein oxidoreductase (decarboxylating and acceptor-aminomethylating) (EC 1.4.4.2), encoded by BHIDAHBG_02115.
- H2O + O-Phospho-L-homoserine -> Phosphate + L-Threonine in the cytosol. O-phospho-L-homoserine phosphate-lyase (adding water;L-threonine-forming) (EC 4.2.3.1, 4.2.99.2), encoded by BHIDAHBG_01308.
- L-Threonine -> NH3 + 2-Oxobutyrate in the cytosol. L-threonine ammonia-lyase (2-oxobutanoate-forming) (EC 4.3.1.19), encoded by BHIDAHBG_02441.
- NAD + L-Threonine <-> NADH + H+ + L-2-Amino-acetoacetate in the cytosol. L-Threonine:NAD+ oxidoreductase (EC 1.1.1.103), encoded by BHIDAHBG_00280.
- L-Threonine <-> Glycine + Acetaldehyde in the cytosol. L-threonine acetaldehyde-lyase (glycine-forming) (EC 4.1.2.5), encoded by BHIDAHBG_04046.
- L-Allothreonine <-> Glycine + Acetaldehyde in the cytosol. L-Allothreonine acetaldehyde-lyase (EC 4.1.2.48, 4.1.2.49, 4.1.2.5), encoded by BHIDAHBG_04046.
- Acetyl-CoA + Glycine -> CoA + L-2-Amino-acetoacetate in the cytosol. Acetyl-CoA:glycine C-acetyltransferase (EC 2.3.1.29), encoded by BHIDAHBG_00279.

Genes: BHIDAHBG_02441, BHIDAHBG_00160, BHIDAHBG_03562, BHIDAHBG_01306, BHIDAHBG_01620, BHIDAHBG_02484, BHIDAHBG_04393, BHIDAHBG_00235, BHIDAHBG_03717, BHIDAHBG_01118, BHIDAHBG_03477, BHIDAHBG_00402, BHIDAHBG_01308, BHIDAHBG_02115, BHIDAHBG_03903, BHIDAHBG_03663, BHIDAHBG_01236, BHIDAHBG_00280, BHIDAHBG_04046, BHIDAHBG_00872, BHIDAHBG_00877, BHIDAHBG_00279, BHIDAHBG_03902